L-methionine salvage from L-homocysteine in Phytophthora infestans
Subsystem of phaeogem Phytophthora infestans, a genome-scale metabolic model of Phytophthora infestans. It holds 3 reactions and 3 genes.

reaction | equation | compartment | EC | gene rule | PMID
2.1.1.5-RXN: Trimethylaminoacetate:L-homosysteine S-methyltransferase | L-homocysteine + glycine betaine -> L-methionine + N,N-dimethylglycine | cytosol | - | PITG_16102T0 | -
HOMOCYSMETB12-RXN: 5-Methyltetrahydrofolate:L-homocysteine S-methyltransferase | a 5-methyltetrahydrofolate + L-homocysteine -> L-methionine + a tetrahydrofolate | cytosol | - | (PITG_01072T0) or (PITG_01804T0) | -
MMUM-RXN: Homocysteine Methyltransferase | S-methyl-L-methionine + L-homocysteine -> H+ + 2 L-methionine | cytosol | - | PITG_16102T0 | -